Alanine, aspartate and glutamate metabolism - Escherichia coli UMNK88 (ETEC, porcine)
KEGG pathway eun00250
Organism: Escherichia coli UMNK88 (ETEC, porcine) (Prokaryotes > Bacteria > Enterobacteria > Escherichia)
Projected from a reference pathway through KEGG orthologs, so not all of it need apply to this organism.
Class: Metabolism > Amino acid metabolism

GABA (gamma-Aminobutyrate) shunt (module M00027, complete in this genome)
1. L-Glutamate => 4-Aminobutanoate. L-Glutamate <=> 4-Aminobutanoate + CO2 (R00261, EC 4.1.1.15). Catalysed by glutamate decarboxylase: UMNK88_1898, UMNK88_4295.
2. 4-Aminobutanoate <=> Succinate semialdehyde. 4-Aminobutanoate + 2-Oxoglutarate <=> Succinate semialdehyde + L-Glutamate (R01648, EC 2.6.1.19). Catalysed by 4-aminobutyrate aminotransferase: gabT (UMNK88_1638); 4-aminobutyrate aminotransferase / (S)-3-amino-2-methylpropionate transaminase / 5-aminovalerate transaminase: gabT (UMNK88_3331).
3. Succinate semialdehyde => Succinate. Succinate semialdehyde + NAD+ + H2O <=> Succinate + NADH + H+ (R00713, EC 1.2.1.16, 1.2.1.24). Catalysed by succinate-semialdehyde dehydrogenase / glutarate-semialdehyde dehydrogenase: UMNK88_3330; succinate-semialdehyde dehydrogenase: UMNK88_1945. Alternatively: Succinate semialdehyde + NADP+ + H2O <=> Succinate + NADPH + H+ (R00714, EC 1.2.1.16, 1.2.1.79). Catalysed by succinate-semialdehyde dehydrogenase / glutarate-semialdehyde dehydrogenase: UMNK88_3330; succinate-semialdehyde dehydrogenase: UMNK88_1945.

Further reactions
* L-Glutamate <=> Ammonia + 2-Oxoglutarate. L-Glutamate + NADP+ + H2O <=> 2-Oxoglutarate + Ammonia + NADPH + H+ (R00248, EC 1.4.1.13, 1.4.1.4). Catalysed by glutamate dehydrogenase (NADP+): UMNK88_2226; glutamate synthase (NADPH) large chain: UMNK88_3974; glutamate synthase (NADPH) small chain: UMNK88_3975.
* L-Glutamine + 2-Oxoglutarate => L-Glutamate. 2 L-Glutamate + NADP+ <=> L-Glutamine + 2-Oxoglutarate + NADPH + H+ (R00114, EC 1.4.1.13). Catalysed by glutamate synthase (NADPH) large chain: UMNK88_3974; glutamate synthase (NADPH) small chain: UMNK88_3975.
* L-Glutamate => L-Glutamine. ATP + L-Glutamate + Ammonia <=> ADP + Orthophosphate + L-Glutamine (R00253, EC 6.3.1.2). Catalysed by glutamine synthetase: glnA (UMNK88_4703).
* L-Glutamine => Ammonia + L-Glutamate. L-Glutamine + H2O <=> L-Glutamate + Ammonia (R00256, EC 3.5.1.2, 6.3.5.5). Catalysed by glutaminase: UMNK88_1944, UMNK88_538; carbamoyl-phosphate synthase large subunit: carB (UMNK88_32); carbamoyl-phosphate synthase small subunit: carA (UMNK88_31).
* L-Glutamine => Carbamoyl phosphate. 2 ATP + L-Glutamine + HCO3- + H2O <=> 2 ADP + Orthophosphate + L-Glutamate + Carbamoyl phosphate (R00575, EC 6.3.5.5). Catalysed by carbamoyl-phosphate synthase large subunit: carB; carbamoyl-phosphate synthase small subunit: carA.
* 2-Oxoglutaramate => 2-Oxoglutarate. 2-Oxoglutaramate + H2O <=> 2-Oxoglutarate + Ammonia (R00269, EC 3.5.1.3). Catalysed by omega-amidase: UMNK88_252.
* L-Glutamine => D-Glucosamine 6-phosphate. L-Glutamine + D-Fructose 6-phosphate <=> L-Glutamate + D-Glucosamine 6-phosphate (R00768, EC 2.6.1.16). Catalysed by glutamine---fructose-6-phosphate transaminase (isomerizing): glmS (UMNK88_4541).
* L-Glutamine => 5-Phosphoribosylamine. 5-Phosphoribosylamine + Diphosphate + L-Glutamate <=> L-Glutamine + 5-Phospho-alpha-D-ribose 1-diphosphate + H2O (R01072, EC 2.4.2.14). Catalysed by amidophosphoribosyltransferase: purF (UMNK88_2863).
* (S)-1-Pyrroline-5-carboxylate <=> L-Glutamate. (S)-1-Pyrroline-5-carboxylate + NAD+ + 2 H2O <=> L-Glutamate + NADH + H+ (R00707, EC 1.2.1.88). Catalysed by RHH-type transcriptional regulator, proline utilization regulon repressor / proline dehydrogenase / delta 1-pyrroline-5-carboxylate dehydrogenase: UMNK88_1169.
* (S)-1-Pyrroline-5-carboxylate <=> L-Glutamate. (S)-1-Pyrroline-5-carboxylate + NADP+ + 2 H2O <=> L-Glutamate + NADPH + H+ (R00708, EC 1.2.1.88). Catalysed by RHH-type transcriptional regulator, proline utilization regulon repressor / proline dehydrogenase / delta 1-pyrroline-5-carboxylate dehydrogenase: UMNK88_1169.
* L-Alanine <=> Pyruvate. L-Alanine + 2-Oxoglutarate <=> Pyruvate + L-Glutamate (R00258, EC 2.6.1.2). Catalysed by alanine-synthesizing transaminase: UMNK88_2840.
* 2-Oxosuccinamate => Oxaloacetate. 2-Oxosuccinamate + H2O <=> Oxaloacetate + Ammonia (R00348, EC 3.5.1.3). Catalysed by omega-amidase: UMNK88_252.
* L-Aspartate <=> Oxaloacetate. L-Aspartate + 2-Oxoglutarate <=> Oxaloacetate + L-Glutamate (R00355, EC 2.6.1.1). Catalysed by aspartate aminotransferase: UMNK88_1081.
* L-Aspartate => Oxaloacetate. L-Aspartate + H2O + Oxygen <=> Oxaloacetate + Ammonia + Hydrogen peroxide (R00357, EC 1.4.3.16). Catalysed by L-aspartate oxidase: nadB (UMNK88_3228).
* L-Aspartate => L-Asparagine. ATP + L-Aspartate + Ammonia <=> AMP + Diphosphate + L-Asparagine (R00483, EC 6.3.1.1). Catalysed by aspartate--ammonia ligase: asnA (UMNK88_4556).
* L-Asparagine => L-Aspartate. L-Asparagine + H2O <=> L-Aspartate + Ammonia (R00485, EC 3.5.1.1). Catalysed by L-asparaginase: UMNK88_2232, UMNK88_3654; L-asparaginase / beta-aspartyl-peptidase: UMNK88_869.
* L-Aspartate => Fumarate. L-Aspartate <=> Fumarate + Ammonia (R00490, EC 4.3.1.1). Catalysed by aspartate ammonia-lyase: aspA (UMNK88_5077).
* L-Aspartate <=> L-Asparagine. ATP + L-Aspartate + L-Glutamine + H2O <=> AMP + Diphosphate + L-Asparagine + L-Glutamate (R00578, EC 6.3.5.4). Catalysed by asparagine synthase (glutamine-hydrolysing): asnB (UMNK88_708).
* L-Aspartate => N6-(1,2-Dicarboxyethyl)-AMP. GTP + IMP + L-Aspartate <=> GDP + Orthophosphate + N6-(1,2-Dicarboxyethyl)-AMP (R01135, EC 6.3.4.4). Catalysed by adenylosuccinate synthase: purA (UMNK88_5116).
* N6-(1,2-Dicarboxyethyl)-AMP => Fumarate. N6-(1,2-Dicarboxyethyl)-AMP <=> Fumarate + AMP (R01083, EC 4.3.2.2). Catalysed by adenylosuccinate lyase: purB (UMNK88_1462).
* L-Aspartate => N-Carbamoyl-L-aspartate. Carbamoyl phosphate + L-Aspartate <=> Orthophosphate + N-Carbamoyl-L-aspartate (R01397, EC 2.1.3.2). Catalysed by aspartate carbamoyltransferase catalytic subunit: pyrB (UMNK88_5192); aspartate carbamoyltransferase regulatory subunit: pyrI (UMNK88_5191).
* L-Aspartate => N-(L-Arginino)succinate. ATP + L-Citrulline + L-Aspartate <=> AMP + Diphosphate + N-(L-Arginino)succinate (R01954, EC 6.3.4.5). Catalysed by argininosuccinate synthase: argG (UMNK88_3933).
* N-(L-Arginino)succinate => Fumarate. N-(L-Arginino)succinate <=> Fumarate + L-Arginine (R01086, EC 4.3.2.1). Catalysed by argininosuccinate lyase: argH (UMNK88_4798).

Compounds on the reference map, across all species
Ammonia; Pyruvate; L-Glutamate; 2-Oxoglutarate; Oxaloacetate; L-Alanine; Succinate; L-Aspartate; L-Glutamine; Fumarate; L-Asparagine; Citrate; Carbamoyl phosphate; Succinate semialdehyde; 4-Aminobutanoate; D-Glucosamine 6-phosphate; D-Aspartate; N-Carbamoyl-L-aspartate; 2-Oxoglutaramate; N-Acetyl-L-aspartate; 2-Oxosuccinamate; 5-Phosphoribosylamine; N-(L-Arginino)succinate; N6-(1,2-Dicarboxyethyl)-AMP; (S)-1-Pyrroline-5-carboxylate; N-Acetylaspartylglutamate; beta-Citryl-L-glutamate; N-Acetylaspartylglutamylglutamate

Modules complete in this genome
* GABA (gamma-Aminobutyrate) shunt (M00027)

Related pathways
* Glycolysis / Gluconeogenesis; Citrate cycle (TCA cycle); Arginine biosynthesis; Purine metabolism; Pyrimidine metabolism; Glycine, serine and threonine metabolism; Monobactam biosynthesis; Lysine biosynthesis; Arginine and proline metabolism; Histidine metabolism; beta-Alanine metabolism; Cyanoamino acid metabolism; D-Amino acid metabolism; Glutathione metabolism; Amino sugar and nucleotide sugar metabolism; Pyruvate metabolism; Glyoxylate and dicarboxylate metabolism; Butanoate metabolism; C5-Branched dibasic acid metabolism; Nicotinate and nicotinamide metabolism; Pantothenate and CoA biosynthesis; Porphyrin metabolism; Nitrogen metabolism
